486.36 (emmamglass/PATHGENN): Starch and sucrose metabolism
Organism: Neisseria lactamica
6 reactions and 5 genes.
The model file names no subsystems; reactions are grouped by the subsystem or pathway that their identifiers have in BiGG, VMH, KEGG or MetaCyc, so a group may be only a fragment of its pathway.
Gene identifiers with a prefix, such as laci:CW733_16145, appear to be sequence matches in KEGG and can belong to other species.

1. R06088, EC 3.2.1.20, 3.2.1.26, 3.2.1.48
   H2O + Sucrose <=> FRUCTOSE + ALPHA-D-GLUCOSE  (cytosol)
   Genes: laci:CW733_16145

2. Maltose:phosphate 1-beta-D-glucosyltransferase, EC 2.4.1.8
   beta-D-Glucose 1-phosphate + ALPHA-D-GLUCOSE => Maltose + Phosphate  (cytosol)
   Genes: nla:NLA_4430

3. maltose glucohydrolase, EC 3.2.1.20
   H2O + Maltose <=> 2 ALPHA-D-GLUCOSE  (cytosol)
   Genes: laci:CW733_16145

4. UDP glucuronic epimerase, EC 5.1.3.6
   UDPglucuronate <=> UDPgalacturonate  (cytosol)
   Genes: deo:CAY53_10930

5. beta-D-Glucose 1-phosphate 1,6-phosphomutase, EC 5.4.2.6
   beta-D-Glucose 1-phosphate <=> beta-D-Glucose 6-phosphate  (cytosol)
   Genes: nla:NLA_4440

6. 1,4-alpha-D-Glucan:orthophosphate alpha-D-glucosyltransferase, EC 2.4.1.1
   Amylose + Glucose-1-phosphate <=> Starch + Phosphate  (cytosol)
   Genes: hso:HS_0888